One subsystem of Rhodosporidium toruloides-GEM_v1.3.0 (ranaabarghout/kinGEMs), a genome-scale metabolic model of Rhodotorula toruloides NP11: 22 reactions and 15 genes.
The model file names no subsystems; reactions are grouped by the subsystem or pathway that their identifiers have in BiGG, VMH, KEGG or MetaCyc, so a group may be only a fragment of its pathway.

- ATP + N-acetyl-L-glutamate => ADP + N-acetyl-L-gamma-glutamyl phosphate in the mitochondrion. acetylglutamate kinase (EC 1.2.1.38, 2.7.2.8), encoded by RHTO_01392. Included by getModelFromHomology
- H+ + N-acetyl-L-gamma-glutamyl phosphate + NADPH => 2-acetamido-5-oxopentanoate + NADP(+) + phosphate in the mitochondrion. N-acetyl-g-glutamyl-phosphate reductase (EC 1.2.1.38, 2.7.2.8), encoded by RHTO_01392. Included by getModelFromHomology
- 2-acetamido-5-oxopentanoate + L-glutamate => 2-oxoglutarate + N(2)-acetyl-L-ornithine in the mitochondrion. acteylornithine transaminase (EC 2.6.1.11), encoded by RHTO_07003. Included by getModelFromHomology
- 2-oxoglutarate + L-alanine => L-glutamate + pyruvate in the mitochondrion. L-alanine transaminase (EC 2.6.1.2), encoded by RHTO_04103. Included by getModelFromHomology
- L-glutamate + oxaloacetate => 2-oxoglutarate + L-aspartate in the mitochondrion. aspartate transaminase (EC 2.6.1.1), encoded by RHTO_01027. Included by getModelFromHomology
- 2-oxoglutarate + erythro-4-hydroxy-L-glutamic acid => 4-hydroxy-2-oxoglutarate + L-glutamate in the mitochondrion. L-erythro-4-hydroxyglutamate:2-oxoglutarate aminotransferase (EC 2.6.1.1), encoded by RHTO_01027. Included by getModelFromHomology
- acetyl-CoA + L-glutamate => CoA + H+ + N-acetyl-L-glutamate in the mitochondrion. N-acteylglutamate synthase (EC 2.3.1.1, 2.3.1.35), encoded by RHTO_05134. Included by getModelFromHomology
- L-glutamate + N(2)-acetyl-L-ornithine => N-acetyl-L-glutamate + ornithine in the mitochondrion. ornithine transacetylase (EC 2.3.1.1, 2.3.1.35), encoded by RHTO_05134. Included by getModelFromHomology
- 3 H+ + H2O + urea-1-carboxylic acid => 2 ammonium + 2 CO2 in the cytoplasm. allophanate hydrolase (EC 3.5.1.54, 6.3.4.6), encoded by RHTO_01350 or RHTO_01732. Included by getModelFromHomology
- H2O + L-arginine => ornithine + urea in the cytoplasm. arginase (EC 3.5.3.1), encoded by RHTO_05160. Included by getModelFromHomology
- carbamoyl phosphate + ornithine => H+ + L-citrulline + phosphate in the cytoplasm. ornithine carbamoyltransferase (EC 2.1.3.3), encoded by RHTO_06326. Included by getModelFromHomology
- ATP + L-aspartate + L-citrulline => (N(omega)-L-arginino)succinic acid + AMP + diphosphate + H+ in the cytoplasm. argininosuccinate synthase (EC 6.3.4.5), encoded by RHTO_05147. Included by getModelFromHomology
- (N(omega)-L-arginino)succinic acid => fumarate + L-arginine in the cytoplasm. argininosuccinate lyase (EC 4.3.2.1), encoded by RHTO_00558. Included by getModelFromHomology
- ATP + bicarbonate + urea => ADP + H+ + phosphate + urea-1-carboxylic acid in the cytoplasm. urea carboxylase (EC 3.5.1.54, 6.3.4.6), encoded by RHTO_01350 or RHTO_01732. Included by getModelFromHomology
- 2-oxoglutarate + L-aspartate => L-glutamate + oxaloacetate in the cytoplasm. aspartate transaminase (EC 2.6.1.1), encoded by RHTO_00425. Included by getModelFromHomology
- H2O + L-glutamate + NAD => 2-oxoglutarate + ammonium + H+ + NADH in the cytoplasm. glutamate dehydrogenase (NAD) (EC 1.4.1.2), encoded by RHTO_07718. Included by getModelFromHomology
- 2-oxoglutarate + ammonium + H+ + NADPH => H2O + L-glutamate + NADP(+) in the cytoplasm. glutamate dehydrogenase (NADP) (EC 1.4.1.4), encoded by RHTO_04650. Included by getModelFromHomology
- ammonium + ATP + L-glutamate => ADP + H+ + L-glutamine + phosphate in the cytoplasm. glutamine synthetase (EC 6.3.1.2), encoded by RHTO_00673. Included by getModelFromHomology
- 2-oxoglutarate + erythro-4-hydroxy-L-glutamic acid => 4-hydroxy-2-oxoglutarate + L-glutamate in the cytoplasm. L-erythro-4-hydroxyglutamate:2-oxoglutarate aminotransferase (EC 2.6.1.1), encoded by RHTO_00425. Included by getModelFromHomology
- 2-oxoglutarate + L-aspartate => L-glutamate + oxaloacetate in the peroxisome. aspartate transaminase (EC 2.6.1.1), encoded by RHTO_00425. Included by getModelFromHomology
- 3-(4-hydroxyphenyl)pyruvate + L-glutamate => 2-oxoglutarate + L-tyrosine in the peroxisome. tyrosine transaminase (EC 2.6.1.1), encoded by RHTO_00425. Included by getModelFromHomology
- 2-oxoglutarate + erythro-4-hydroxy-L-glutamic acid => 4-hydroxy-2-oxoglutarate + L-glutamate in the peroxisome. L-erythro-4-hydroxyglutamate:2-oxoglutarate aminotransferase (EC 2.6.1.1), encoded by RHTO_00425. Included by getModelFromHomology

Genes: RHTO_01392, RHTO_07003, RHTO_01350, RHTO_01732, RHTO_05160, RHTO_00558, RHTO_05147, RHTO_00425, RHTO_01027, RHTO_07718, RHTO_04650, RHTO_00673, RHTO_04103, RHTO_05134, RHTO_06326

Subsystem: Arginine biosynthesis